One subsystem of EMBL GEMs Roseomonas cervicalis ATCC 49957, a genome-scale metabolic model of Roseomonas cervicalis ATCC 49957: 3 reactions and 4 genes.
The model file names no subsystems; reactions are grouped by the subsystem or pathway that their identifiers have in BiGG, VMH, KEGG or MetaCyc, so a group may be only a fragment of its pathway.

- Crotonoyl-CoA + H+ + Nicotinamide adenine dinucleotide - reduced -> Butanoyl-CoA + Nicotinamide adenine dinucleotide in the cytosol. Acyl-CoA dehydrogenase (butanoyl-CoA) (EC 1.3.99.2), encoded by WP_007004500.1 or WP_007004502.1 or WP_007005535.1.
- H+ + Trans-Hex-2-enoyl-CoA + Nicotinamide adenine dinucleotide - reduced -> Hexanoyl-CoA (n-C6:0CoA) + Nicotinamide adenine dinucleotide in the cytosol. Acyl-CoA dehydrogenase (hexanoyl-CoA) (EC 1.3.1.44), encoded by WP_007004500.1 or WP_007004502.1.
- ATP + Coenzyme A + Tetradecanoate (n-C14:0) -> AMP + Diphosphate + Tetradecanoyl-CoA (n-C14:0CoA) in the cytosol. Fatty acid  CoA ligase  tetradecanoate, encoded by WP_007004996.1.

Genes: WP_007004500.1, WP_007004502.1, WP_007005535.1, WP_007004996.1

Subsystem: Fatty Acid Degradation